Pathway: Valine, leucine and isoleucine biosynthesis - Staphylococcus aureus subsp. aureus JKD6008 (MRSA/VISA)
KEGG pathway suk00290
Organism: Staphylococcus aureus subsp. aureus JKD6008 (MRSA/VISA) (Prokaryotes > Bacteria > Bacilli > Staphylococcus)
The steps and any description are KEGG's general ones. This genome's genes are matched to them by orthology.
Class: Metabolism > Amino acid metabolism

Valine/isoleucine biosynthesis, pyruvate => valine / 2-oxobutanoate => isoleucine (module M00019, complete in this genome)
1. Pyruvate => (S)-2-Acetolactate. (S)-2-Acetolactate + CO2 <=> 2 Pyruvate (R00226, EC 2.2.1.6). Catalysed by acetolactate synthase I/II/III large subunit: ilvB (SAA6008_02092), alsS (SAA6008_02248); acetolactate synthase I/III small subunit: SAA6008_02093.
2. (S)-2-Acetolactate <=> 3-Hydroxy-3-methyl-2-oxobutanoic acid (R05071, EC 1.1.1.86). Catalysed by ketol-acid reductoisomerase: ilvC (SAA6008_02094).
3. 3-Hydroxy-3-methyl-2-oxobutanoic acid <=> (R)-2,3-Dihydroxy-3-methylbutanoate. (R)-2,3-Dihydroxy-3-methylbutanoate + NADP+ <=> 3-Hydroxy-3-methyl-2-oxobutanoic acid + NADPH + H+ (R04440, EC 1.1.1.86). Catalysed by ketol-acid reductoisomerase: ilvC.
* Alternative to steps 2-3: (S)-2-Acetolactate => (R)-2,3-Dihydroxy-3-methylbutanoate. (R)-2,3-Dihydroxy-3-methylbutanoate + NADP+ <=> (S)-2-Acetolactate + NADPH + H+ (R04439, EC 1.1.1.86). Catalysed by ketol-acid reductoisomerase: ilvC.
4. (R)-2,3-Dihydroxy-3-methylbutanoate => 3-Methyl-2-oxobutanoic acid. (R)-2,3-Dihydroxy-3-methylbutanoate <=> 3-Methyl-2-oxobutanoic acid + H2O (R04441, EC 4.2.1.9). Catalysed by dihydroxy-acid dehydratase: ilvD (SAA6008_02091).
5. 3-Methyl-2-oxobutanoic acid => L-Valine. L-Valine + 2-Oxoglutarate <=> 3-Methyl-2-oxobutanoic acid + L-Glutamate (R01214, EC 2.6.1.42). Catalysed by branched-chain amino acid aminotransferase: ilvE (SAA6008_00560).
6. New starting compound: 2-Oxobutanoate => (S)-2-Aceto-2-hydroxybutanoate. Pyruvate + 2-Oxobutanoate <=> (S)-2-Aceto-2-hydroxybutanoate + CO2 (R08648, EC 2.2.1.6). Catalysed by acetolactate synthase I/II/III large subunit: ilvB, alsS; acetolactate synthase I/III small subunit: SAA6008_02093.
7. (S)-2-Aceto-2-hydroxybutanoate <=> (R)-3-Hydroxy-3-methyl-2-oxopentanoate (R05069, EC 1.1.1.86). Catalysed by ketol-acid reductoisomerase: ilvC.
8. (R)-3-Hydroxy-3-methyl-2-oxopentanoate <=> (R)-2,3-Dihydroxy-3-methylpentanoate. (R)-2,3-Dihydroxy-3-methylpentanoate + NADP+ <=> (R)-3-Hydroxy-3-methyl-2-oxopentanoate + NADPH + H+ (R05068, EC 1.1.1.86). Catalysed by ketol-acid reductoisomerase: ilvC.
9. (R)-2,3-Dihydroxy-3-methylpentanoate => (S)-3-Methyl-2-oxopentanoic acid. (R)-2,3-Dihydroxy-3-methylpentanoate <=> (S)-3-Methyl-2-oxopentanoic acid + H2O (R05070, EC 4.2.1.9). Catalysed by dihydroxy-acid dehydratase: ilvD.
10. (S)-3-Methyl-2-oxopentanoic acid => L-Isoleucine. L-Isoleucine + 2-Oxoglutarate <=> (S)-3-Methyl-2-oxopentanoic acid + L-Glutamate (R02199, EC 2.6.1.42). Catalysed by branched-chain amino acid aminotransferase: ilvE.

Leucine biosynthesis, 2-oxoisovalerate => 2-oxoisocaproate (module M00432, complete in this genome)
1. 3-Methyl-2-oxobutanoic acid + Acetyl-CoA => alpha-Isopropylmalate. alpha-Isopropylmalate + CoA <=> Acetyl-CoA + 3-Methyl-2-oxobutanoic acid + H2O (R01213, EC 2.3.3.13). Catalysed by 2-isopropylmalate synthase: leuA1 (SAA6008_00929), leuA (SAA6008_02095).
2. alpha-Isopropylmalate <=> (2R,3S)-3-Isopropylmalate. alpha-Isopropylmalate <=> 2-Isopropylmaleate + H2O (R03968, EC 4.2.1.33). Catalysed by 3-isopropylmalate/(R)-2-methylmalate dehydratase large subunit: leuC (SAA6008_02097); 3-isopropylmalate/(R)-2-methylmalate dehydratase small subunit: leuD (SAA6008_02098). Then: (2R,3S)-3-Isopropylmalate <=> 2-Isopropylmaleate + H2O (R04001, EC 4.2.1.33). Catalysed by 3-isopropylmalate/(R)-2-methylmalate dehydratase large subunit: leuC; 3-isopropylmalate/(R)-2-methylmalate dehydratase small subunit: leuD.
3. (2R,3S)-3-Isopropylmalate => 4-Methyl-2-oxopentanoate. (2R,3S)-3-Isopropylmalate + NAD+ <=> (2S)-2-Isopropyl-3-oxosuccinate + NADH + H+ (R04426, EC 1.1.1.85). Catalysed by 3-isopropylmalate dehydrogenase: leuB (SAA6008_02096). Then: 4-Methyl-2-oxopentanoate + CO2 <=> (2S)-2-Isopropyl-3-oxosuccinate (R01652). Non-enzymatic.

Isoleucine biosynthesis, pyruvate => 2-oxobutanoate (module M00535, partly present)
1. Pyruvate => (R)-2-Methylmalate. Reaction R07399. No gene is listed for this step.
2. (R)-2-Methylmalate => 2-Methylmaleate. (R)-2-Methylmalate <=> 2-Methylmaleate + H2O (R03896, EC 4.2.1.35). Catalysed by 3-isopropylmalate/(R)-2-methylmalate dehydratase large subunit: leuC; 3-isopropylmalate/(R)-2-methylmalate dehydratase small subunit: leuD.
3. 2-Methylmaleate => D-erythro-3-Methylmalate. 2-Methylmaleate + H2O <=> D-erythro-3-Methylmalate (R03898, EC 4.2.1.35). Catalysed by 3-isopropylmalate/(R)-2-methylmalate dehydratase large subunit: leuC; 3-isopropylmalate/(R)-2-methylmalate dehydratase small subunit: leuD.
4. D-erythro-3-Methylmalate => 2-Oxobutanoate. 2-Oxobutanoate + CO2 + NADH + H+ <=> D-erythro-3-Methylmalate + NAD+ (R00994, EC 1.1.1.85). Catalysed by 3-isopropylmalate dehydrogenase: leuB.

Further reactions
* L-Threonine => 2-Oxobutanoate. L-Threonine <=> 2-Oxobutanoate + Ammonia (R00996, EC 4.3.1.19). Catalysed by threonine dehydratase: ilvA (SAA6008_01406), ilvA_1 (SAA6008_02099).
* L-Leucine <=> 4-Methyl-2-oxopentanoate. L-Leucine + 2-Oxoglutarate <=> 4-Methyl-2-oxopentanoate + L-Glutamate (R01090, EC 2.6.1.42). Catalysed by branched-chain amino acid aminotransferase: ilvE.

Modules complete in this genome
* Valine/isoleucine biosynthesis, pyruvate => valine / 2-oxobutanoate => isoleucine (M00019)
* Isoleucine biosynthesis, threonine => 2-oxobutanoate => isoleucine (M00570)
* Leucine biosynthesis, 2-oxoisovalerate => 2-oxoisocaproate (M00432)
